pyrimidine ribonucleosides salvage II in Serinicoccus marinus
Subsystem of Serinicoccus-marinus (paromita98/RECONSTRUCTION-OF-GENOME-SCALE-METABOLIC-MODEL), a genome-scale metabolic model of Serinicoccus marinus. It holds 5 reactions and 1 gene.

- H2O + H+ + Cytidine => NH3 + Uridine in the cytosol. Cytidine aminohydrolase (EC 3.5.4.5, 3.5.4.14), no gene assigned.
- H2O + Uridine <=> Uracil + D-Ribose in the cytosol. Uridine ribohydrolase (EC 3.2.2.3), encoded by NZ_CP043808_1_292745_294130.
- H2O + Uridine <=> Uracil + beta-D-Ribofuranose in the cytosol. Uridine ribohydrolase (EC 3.2.2.3), encoded by NZ_CP043808_1_292745_294130.
- H2O + H+ + Deoxycytidine => NH3 + Deoxyuridine in the cytosol. Deoxycytidine aminohydrolase (EC 3.5.4.5, 3.5.4.14), no gene assigned.
- H2O + H+ + 5'-Deoxy-5-fluorocytidine => NH3 + Doxifluridine in the cytosol. 5'-deoxy-5-fluorocytidine aminohydrolase (EC 3.5.4.5, 3.5.4.14), no gene assigned.